# Carbon metabolism - Streptomyces sp. JL2001
KEGG pathway stjl01200
Organism: Streptomyces sp. JL2001 (Prokaryotes > Bacteria > Actinomycetota > Streptomyces)
Genes are placed on KEGG's reference pathway by orthology. The organism may not use every step.
Only part of this genome's gene assignments is listed here.
Class: Pathway map

[Glycolysis (Embden-Meyerhof pathway), glucose => pyruvate (module M00001, complete in this genome)]
1) alpha-D-Glucose => alpha-D-Glucose 6-phosphate. ATP + alpha-D-Glucose <=> ADP + alpha-D-Glucose 6-phosphate (R01786, EC 2.7.1.2). Catalysed by glucokinase: ACE1OA_07290, ACE1OA_15640, ACE1OA_25380. Alternatively: Polyphosphate + alpha-D-Glucose <=> Polyphosphate + alpha-D-Glucose 6-phosphate (R02189, EC 2.7.1.63). Catalysed by polyphosphate glucokinase: ppgK (ACE1OA_12670).
2) alpha-D-Glucose 6-phosphate <=> D-Fructose 6-phosphate (R13199, EC 5.3.1.9). Catalysed by glucose-6-phosphate isomerase: pgi (ACE1OA_26525).
3) D-Fructose 6-phosphate => D-Fructose 1,6-bisphosphate. Reaction R00756 or R05805.
4) D-Fructose 1,6-bisphosphate <=> Glycerone phosphate + D-Glyceraldehyde 3-phosphate. Reaction R01068.
5) Glycerone phosphate <=> D-Glyceraldehyde 3-phosphate. D-Glyceraldehyde 3-phosphate <=> Glycerone phosphate (R01015, EC 5.3.1.1). Catalysed by triosephosphate isomerase (TIM): tpiA (ACE1OA_26495).
6) D-Glyceraldehyde 3-phosphate <=> 3-Phospho-D-glyceroyl phosphate. Reaction R01061 or R01063.
7) 3-Phospho-D-glyceroyl phosphate <=> 3-Phospho-D-glycerate. ATP + 3-Phospho-D-glycerate <=> ADP + 3-Phospho-D-glyceroyl phosphate (R01512, EC 2.7.2.3). Catalysed by phosphoglycerate kinase: pgk (ACE1OA_26490).
8) 3-Phospho-D-glycerate <=> 2-Phospho-D-glycerate. Reaction R01518.
9) 2-Phospho-D-glycerate <=> Phosphoenolpyruvate. Reaction R00658.
10) Phosphoenolpyruvate => Pyruvate. ATP + Pyruvate <=> ADP + Phosphoenolpyruvate (R00200, EC 2.7.1.40). Catalysed by pyruvate kinase: pyk (ACE1OA_10755), pyk (ACE1OA_26100).

[Pentose phosphate pathway, oxidative phase, glucose-6P => ribulose-5P (module M00006, complete in this genome)]
1) beta-D-Glucose 6-phosphate => D-Glucono-1,5-lactone 6-phosphate. beta-D-Glucose 6-phosphate + NADP+ <=> D-Glucono-1,5-lactone 6-phosphate + NADPH + H+ (R02736, EC 1.1.1.363, 1.1.1.49). Catalysed by glucose-6-phosphate 1-dehydrogenase: zwf (ACE1OA_26550). Alternatively: beta-D-Glucose 6-phosphate + NAD+ <=> D-Glucono-1,5-lactone 6-phosphate + NADH + H+ (R10907, EC 1.1.1.363). Catalysed by glucose-6-phosphate 1-dehydrogenase: zwf.
2) D-Glucono-1,5-lactone 6-phosphate => 6-Phospho-D-gluconate. D-Glucono-1,5-lactone 6-phosphate + H2O <=> 6-Phospho-D-gluconate (R02035, EC 3.1.1.31). Catalysed by 6-phosphogluconolactonase: pgl (ACE1OA_26540).
3) 6-Phospho-D-gluconate => D-Ribulose 5-phosphate. 6-Phospho-D-gluconate + NADP+ <=> D-Ribulose 5-phosphate + CO2 + NADPH + H+ (R01528, EC 1.1.1.44). Catalysed by 6-phosphogluconate dehydrogenase: gnd (ACE1OA_17510). Alternatively: 6-Phospho-D-gluconate + NAD+ <=> D-Ribulose 5-phosphate + CO2 + NADH + H+ (R10221, EC 1.1.1.343). Catalysed by 6-phosphogluconate dehydrogenase: gnd.

[Glycine cleavage system (module M00621, partly present)]
1) Glycine + Lipoylprotein => [Protein]-S8-aminomethyldihydrolipoyllysine + CO2. Reaction R03425.
2) [Protein]-S8-aminomethyldihydrolipoyllysine + Tetrahydrofolate <=> Dihydrolipoylprotein + 5,10-Methylenetetrahydrofolate + Ammonia (R04125, EC 2.1.2.10). Catalysed by glycine cleavage system T protein (aminomethyltransferase): gcvT (ACE1OA_10470).
3) Dihydrolipoylprotein => Lipoylprotein. Dihydrolipoylprotein + NAD+ <=> Lipoylprotein + NADH + H+ (R03815, EC 1.8.1.4). Catalysed by dihydrolipoyl dehydrogenase: lpdA (ACE1OA_17020), lpdA (ACE1OA_25100).
4) From the substrate of step 2: Glycine + Tetrahydrofolate => Ammonia + 5,10-Methylenetetrahydrofolate. Glycine + Tetrahydrofolate + NAD+ <=> 5,10-Methylenetetrahydrofolate + Ammonia + CO2 + NADH + H+ (R01221, EC 1.4.1.27). Catalysed by dihydrolipoyl dehydrogenase: lpdA; glycine cleavage system T protein (aminomethyltransferase): gcvT; glycine cleavage system H protein: gcvH (ACE1OA_10475).

[Serine biosynthesis, glycerate-3P => serine (module M00020, partly present)]
1) 3-Phospho-D-glycerate => 3-Phosphonooxypyruvate. Reaction R01513.
2) 3-Phosphonooxypyruvate => O-Phospho-L-serine. O-Phospho-L-serine + 2-Oxoglutarate <=> 3-Phosphonooxypyruvate + L-Glutamate (R04173, EC 2.6.1.52). Catalysed by phosphoserine aminotransferase: serC (ACE1OA_15330).
3) O-Phospho-L-serine => L-Serine. O-Phospho-L-serine + H2O <=> L-Serine + Orthophosphate (R00582, EC 3.1.3.3). Catalysed by phosphoserine phosphatase: serB (ACE1OA_27100).

[C4-dicarboxylic acid cycle, NADP - malic enzyme type (module M00172, partly present)]
1) Phosphoenolpyruvate => Oxaloacetate. Orthophosphate + Oxaloacetate <=> H2O + Phosphoenolpyruvate + CO2 (R00345, EC 4.1.1.31). Catalysed by phosphoenolpyruvate carboxylase: ppc (ACE1OA_20540).
2) Oxaloacetate <=> (S)-Malate. Reaction R00343.
3) (S)-Malate <=> Pyruvate + CO2. Reaction R00216.
4) Pyruvate => Phosphoenolpyruvate. ATP + Pyruvate + Orthophosphate <=> AMP + Phosphoenolpyruvate + Diphosphate (R00206, EC 2.7.9.1). Catalysed by pyruvate, orthophosphate dikinase: ppdK (ACE1OA_23410).

[Further reactions]
  Succinate <=> Succinyl-CoA. ATP + Succinate + CoA <=> ADP + Orthophosphate + Succinyl-CoA (R00405, EC 6.2.1.5). Catalysed by succinyl-CoA synthetase alpha subunit: sucD (ACE1OA_13810); succinyl-CoA synthetase beta subunit: sucC (ACE1OA_13815).
  D-Fructose 1,6-bisphosphate => D-Fructose 6-phosphate. D-Fructose 1,6-bisphosphate + H2O <=> D-Fructose 6-phosphate + Orthophosphate (R00762, EC 3.1.3.11). Catalysed by fructose-1,6-bisphosphatase II: glpX (ACE1OA_12705).
  D-Erythrose 4-phosphate + D-Fructose 6-phosphate <=> Sedoheptulose 7-phosphate + D-Glyceraldehyde 3-phosphate. Sedoheptulose 7-phosphate + D-Glyceraldehyde 3-phosphate <=> D-Erythrose 4-phosphate + D-Fructose 6-phosphate (R08575, EC 2.2.1.2). Catalysed by transaldolase: tal (ACE1OA_26555).
  Glycine => L-Serine. 5,10-Methylenetetrahydrofolate + Glycine + H2O <=> Tetrahydrofolate + L-Serine (R00945, EC 2.1.2.1). Catalysed by glycine hydroxymethyltransferase: glyA (ACE1OA_10480), glyA (ACE1OA_11040), glyA (ACE1OA_13705).
  Acetyl phosphate <=> Acetyl-CoA. Acetyl-CoA + Orthophosphate <=> CoA + Acetyl phosphate (R00230, EC 2.3.1.8). Catalysed by phosphate acetyltransferase: pta (ACE1OA_10745).
  Acetate => Acetyl-CoA. ATP + Acetate + CoA <=> AMP + Diphosphate + Acetyl-CoA (R00235, EC 6.2.1.1). Catalysed by acetyl-CoA synthetase: ACE1OA_07565.
  5,10-Methylenetetrahydrofolate => 5-Methyltetrahydrofolate. 5-Methyltetrahydrofolate + NAD+ <=> 5,10-Methylenetetrahydrofolate + NADH + H+ (R07168, EC 1.5.1.54). Catalysed by methylenetetrahydrofolate reductase (NADH): metF (ACE1OA_25495).
  3-Oxopropanoate => Acetyl-CoA. 3-Oxopropanoate + CoA + NAD+ <=> Acetyl-CoA + CO2 + NADH + H+ (R00705, EC 1.2.1.18, 1.2.1.27). Catalysed by malonate-semialdehyde dehydrogenase (acetylating) / methylmalonate-semialdehyde dehydrogenase: mmsA (ACE1OA_22265).
  3-Oxopropanoate => Acetyl-CoA. 3-Oxopropanoate + CoA + NADP+ <=> Acetyl-CoA + CO2 + NADPH + H+ (R00706, EC 1.2.1.18). Catalysed by malonate-semialdehyde dehydrogenase (acetylating) / methylmalonate-semialdehyde dehydrogenase: mmsA.
  2-Dehydro-3-deoxy-6-phospho-D-gluconate <=> D-Glyceraldehyde 3-phosphate + Pyruvate (R05605, EC 4.1.2.14). Catalysed by 2-dehydro-3-deoxyphosphogluconate aldolase / (4S)-4-hydroxy-2-oxoglutarate aldolase: eda (ACE1OA_24435).
  D-Ribose 5-phosphate <=> 5-Phospho-alpha-D-ribose 1-diphosphate. ATP + D-Ribose 5-phosphate <=> AMP + 5-Phospho-alpha-D-ribose 1-diphosphate (R01049, EC 2.7.6.1). Catalysed by ribose-phosphate pyrophosphokinase: ACE1OA_20565.
  Pyruvate => Acetyl-CoA. Pyruvate + CoA + NAD+ <=> Acetyl-CoA + CO2 + NADH + H+ (R00209, EC 1.2.1.104). Catalysed by pyruvate dehydrogenase E1 component subunit alpha: pdhA (ACE1OA_02765); pyruvate dehydrogenase E1 component: aceE (ACE1OA_23895), aceE (ACE1OA_25085); dihydrolipoyl dehydrogenase: lpdA.
  Crotonoyl-CoA => Butanoyl-CoA. Butanoyl-CoA + NADP+ <=> Crotonoyl-CoA + NADPH + H+ (R09738, EC 1.3.1.86). Catalysed by crotonyl-CoA reductase: ccrA (ACE1OA_06975).
  2-Oxoglutarate => Succinyl-CoA. 2-Oxoglutarate + CoA + NAD+ <=> Succinyl-CoA + CO2 + NADH + H+ (R08549, EC 1.2.1.105). Catalysed by dihydrolipoyl dehydrogenase: lpdA.
  alpha-D-Glucose 6-phosphate <=> beta-D-Fructose 6-phosphate (R02740, EC 5.3.1.9). Catalysed by glucose-6-phosphate isomerase: pgi.
  L-Serine => Ammonia + Pyruvate. L-Serine <=> Pyruvate + Ammonia (R00220, EC 4.3.1.19). Catalysed by threonine dehydratase: ilvA (ACE1OA_13190).
  Formaldehyde => Formate. S-(Hydroxymethyl)glutathione + NAD+ <=> S-Formylglutathione + NADH + H+ (R06983, EC 1.1.1.284). Catalysed by S-(hydroxymethyl)glutathione dehydrogenase / alcohol dehydrogenase: ACE1OA_27710.

[Modules complete in this genome]
  Citrate cycle, second carbon oxidation, 2-oxoglutarate => oxaloacetate (M00011)
  PRPP biosynthesis, ribose-5P => PRPP (M00005)
  Pentose phosphate pathway, oxidative phase, glucose-6P => ribulose-5P (M00006)
  Glycolysis (Embden-Meyerhof pathway), glucose => pyruvate (M00001)
  Pentose phosphate pathway, non-oxidative phase, fructose-6P => ribose-5P (M00007)
  Phosphate acetyltransferase-acetate kinase pathway, acetyl-CoA => acetate (M00579)
